Pathway: Quorum sensing - Salmonella enterica subsp. enterica serovar Typhimurium var. 5- CFSAN001921
KEGG pathway setc02024
Organism: Salmonella enterica subsp. enterica serovar Typhimurium var. 5- CFSAN001921 (Prokaryotes > Bacteria > Enterobacteria > Salmonella)
Genes are placed on KEGG's reference pathway by orthology. The organism may not use every step.
Class: Cellular Processes > Cellular community - prokaryotes

Quorum sensing (QS) is a regulatory system that allows bacteria to share information about cell density and adjust gene expression accordingly. All QS bacteria produce and release chemical signal molecules called autoinducers (AIs) that increase in concentration as a function of cell density. The most commonly studied AIs belong to one of the following three categories: acylated homoserine lactones, also referred to as AI-1, used by Gram-negative bacteria; peptide signals, used by Gram-positive bacteria; and AI-2, used by both Gram-negative and Gram-positive bacteria. QS can be divided into at least 4 steps: production of AIs by the bacterial cell; release of AIs, either actively or passively, into the surrounding environment; recognition of AIs by specific receptors; and leading to changes in gene regulation once they exceed a threshold concentration. The processes controlled by QS include virulence, competence, conjugation, antibiotic production, motility, sporulation, and biofilm formation.

[Interactions and regulation (reference wiring, genes placed by orthology)]
* Key: -> activation, -| inhibition, => induced expression, =| repressed expression, --- binding, -+- dissociation, ..> indirect effect, -/- lost interaction, ... state change.
* CFSAN001921_01120 [qseC] -> CFSAN001921_01125 [qseB]; CFSAN001921_13515 [kdpE]; CFSAN001921_03960 [glrR] (phosphorylation)
* CFSAN001921_01125 [qseB] => CFSAN001921_07435 [flhD]; CFSAN001921_07440 [flhC]
* CFSAN001921_03950 [glrK] -> CFSAN001921_03960 [glrR] (phosphorylation)
* CFSAN001921_02990 [luxS] is linked to R-THMF (relation type not given)
* R-THMF is linked to CFSAN001921_20055 [lsrR] (relation type not given)
* CFSAN001921_20055 [lsrR] =| CFSAN001921_20050 [lsrA]; CFSAN001921_20035 [lsrB]; CFSAN001921_20045 [lsrC]; CFSAN001921_20040 [lsrD]; CFSAN001921_20030 [lsrF]; CFSAN001921_20025 [lsrG]; CFSAN001921_20060 [lsrK]; CFSAN001921_20055 [lsrR]
* CFSAN001921_07315 [sdiA] => CFSAN001921_04995 [gadC]
* CFSAN001921_08580 [gmr] ..> CFSAN001921_03590 [bapA]/CFSAN001921_24185 [bapA]
* CFSAN001921_23115 [crp] => CFSAN001921_19210 [zur]

[Genes]
* CFSAN001921_02990: S-ribosylhomocysteinase [K07173; EC 4.4.1.21]
* hfq (CFSAN001921_18610): RNA-binding protein Hfq [K03666]
* CFSAN001921_08470: anthranilate synthase subunit I [K01657; EC 4.1.3.27]
* CFSAN001921_10425: phospho-2-dehydro-3-deoxyheptonate aldolase [K01626; EC 2.5.1.54]
* CFSAN001921_13225: phospho-2-dehydro-3-deoxyheptonate aldolase [K01626; EC 2.5.1.54]
* CFSAN001921_03680: phospho-2-dehydro-3-deoxyheptonate aldolase [K01626; EC 2.5.1.54]
* CFSAN001921_01120: sensor protein QseC [K07645; EC 2.7.13.3]
* CFSAN001921_01125: transcriptional regulator [K07666]
* CFSAN001921_03950: sensory histidine kinase [K07711; EC 2.7.13.3]
* CFSAN001921_03960: response regulator [K07715]
* CFSAN001921_07435: transcriptional activator FlhD [K02403]
* CFSAN001921_07440: AraC family transcriptional regulator [K02402]
* CFSAN001921_13515: transcriptional regulator [K07667]
* CFSAN001921_07315: transcriptional regulator [K07782]
* CFSAN001921_04995: amino acid transporter [K20265]
* CFSAN001921_20035: autoinducer [K10555]
* CFSAN001921_20045: ABC transporter permease [K10556]
* CFSAN001921_20040: histidine kinase [K10557]
* CFSAN001921_20050: hypothetical protein [K10558]
* CFSAN001921_20060: autoinducer kinase [K11216; EC 2.7.1.189]
* CFSAN001921_20055: transcriptional regulator [K11531]
* CFSAN001921_20030: aldolase [K08321; EC 2.3.1.245]
* CFSAN001921_20025: autoinducer-2 (AI-2) modifying protein LsrG [K11530; EC 5.3.1.32]
* CFSAN001921_22615: amino acid ABC transporter substrate-binding protein [K01999]
* CFSAN001921_22625: amino acid ABC transporter substrate-binding protein [K01999]
* CFSAN001921_22630: branched-chain amino acid transporter permease subunit LivH [K01997]
* livM (CFSAN001921_22635): leucine/isoleucine/valine transporter permease subunit [K01998]
* livG (CFSAN001921_22640): amino acid ABC transporter ATP-binding protein [K01995]
* livF (CFSAN001921_22645): amino acid ABC transporter ATP-binding protein [K01996]
* rcsA (CFSAN001921_07155): colanic acid capsular biosynthesis activation protein A [K07781]
* CFSAN001921_08580: RNase II stability modulator [K14051; EC 3.1.4.52]
* CFSAN001921_03590: large repetitive protein [K20276]
* CFSAN001921_24185: hypothetical protein [K20276]
* CFSAN001921_07995: long-chain fatty acid--CoA ligase [K01897; EC 6.2.1.3]
* CFSAN001921_23115: transcriptional regulator [K10914]
* CFSAN001921_19210: transcriptional regulator [K09823]
* ribA (CFSAN001921_08535): GTP cyclohydrolase II [K01497; EC 3.5.4.25]
* ribD (CFSAN001921_14955): diaminohydroxyphosphoribosylaminopyrimidine deaminase [K11752; EC 3.5.4.26, 1.1.1.193]
* CFSAN001921_22700: membrane protein [K09936]
* CFSAN001921_09145: membrane protein [K09936]
* CFSAN001921_15290: multidrug transporter [K18139]
* CFSAN001921_08350: peptide ABC transporter substrate-binding protein [K15580]
* CFSAN001921_08695: peptide ABC transporter substrate-binding protein [K15580]
* oppB (CFSAN001921_08355): peptide ABC transporter permease [K15581]
* CFSAN001921_08360: peptide ABC transporter permease [K15582]
* oppD (CFSAN001921_08365): peptide ABC transporter ATP-binding protein [K15583]
* CFSAN001921_08370: peptide ABC transporter ATP-binding protein [K10823]
* CFSAN001921_10885: nickel ABC transporter substrate-binding protein [K02035]
* CFSAN001921_10880: peptide ABC transporter permease [K02033]
* CFSAN001921_10875: peptide ABC transporter permease [K02034]
* CFSAN001921_10870: peptide ABC transporter ATP-binding protein [K02031]
* CFSAN001921_10865: peptide ABC transporter ATP-binding protein [K02032]
* CFSAN001921_21220: membrane protein insertase [K03217]
* secE (CFSAN001921_19695): preprotein translocase subunit SecE [K03073]
* secG (CFSAN001921_00545): preprotein translocase subunit SecG [K03075]
* secY (CFSAN001921_23345): preprotein translocase subunit SecY [K03076]
* yajC (CFSAN001921_15005): preprotein translocase subunit YajC [K03210]
* secA (CFSAN001921_16740): preprotein translocase subunit SecA [K03070; EC 7.4.2.8]
* CFSAN001921_22595: cell division protein FtsY [K03110]
* CFSAN001921_21940: preprotein translocase subunit SecB [K03071]
* CFSAN001921_03645: signal recognition particle protein Srp54 [K03106; EC 3.6.5.4]

[Compounds on the reference map, across all species]
Oxygen; Orthophosphate; Sulfate; Succinate semialdehyde; 4-Aminobutanoate; L-Noradrenaline; L-Adrenaline; L-Fucose; N-Butyryl-L-homoserine lactone; N-(3-Oxooctanoyl)homoserine lactone; N-Heptanoylhomoserine lactone; N-(3-Hydroxy-7-cis-tetradecenoyl)homoserine lactone; 2-Heptyl-3-hydroxy-quinolone; AI-2; 3',5'-Cyclic diGMP; CAI-1; N-Acyl-L-homoserine lactone; cis-11-Methyl-2-dodecenoic acid; 2-Heptyl-4(1H)-quinolone; N-(4-Coumaroyl)-L-homoserine lactone; (4S)-4-Hydroxy-5-phosphooxypentane-2,3-dione; N-(3-Hydroxybutanoyl)-L-homoserine lactone; N-Hexanoyl-L-homoserine lactone; N-(3-Oxohexanoyl)-L-homoserine lactone; N-Octanoyl-L-homoserine lactone; N-3-Hydroxyoctanoyl-L-homoserine lactone; N-3-Oxo-dodecanoyl-L-homoserine lactone; cis-2-Dodecenoic acid; AIP-1; CSP; CSP; Blp; SHP2; SHP3; cCF10; iCF10; cAD1; iAD1; ComX pheromone; PhrA pentapeptide; PhrC pentapeptide; PhrE pentapeptide; PhrF pentapeptide; PhrG pentapeptide; PhrH pentapeptide; PhrK pentapeptide; NprX peptide; PapR peptide; AIP-2; AIP-3; AIP-4; AgrD peptide; AgrD1 peptide; GBAP; R-THMF

[Related pathways]
* Flagellar assembly
